Biosynthesis of amino acids - Bartonella henselae Houston-1
KEGG pathway bhe01230
Organism: Bartonella henselae Houston-1 (Prokaryotes > Bacteria > Alphaproteobacteria > Bartonella)
The steps and any description are KEGG's general ones. This genome's genes are matched to them by orthology.
Class: Pathway map

Lysine biosynthesis, succinyl-DAP pathway, aspartate => lysine (module M00016, complete in this genome)
1. L-Aspartate => 4-Phospho-L-aspartate. ATP + L-Aspartate <=> ADP + 4-Phospho-L-aspartate (R00480, EC 2.7.2.4). Catalysed by aspartate kinase: lysC (BH04030).
2. 4-Phospho-L-aspartate => L-Aspartate 4-semialdehyde. L-Aspartate 4-semialdehyde + Orthophosphate + NADP+ <=> 4-Phospho-L-aspartate + NADPH + H+ (R02291, EC 1.2.1.11). Catalysed by aspartate-semialdehyde dehydrogenase: asd (BH12890).
3. L-Aspartate 4-semialdehyde => (2S,4S)-4-Hydroxy-2,3,4,5-tetrahydrodipicolinate. L-Aspartate 4-semialdehyde + Pyruvate <=> (2S,4S)-4-Hydroxy-2,3,4,5-tetrahydrodipicolinate + H2O (R10147, EC 4.3.3.7). Catalysed by 4-hydroxy-tetrahydrodipicolinate synthase: dapA (BH05000).
4. (2S,4S)-4-Hydroxy-2,3,4,5-tetrahydrodipicolinate => 2,3,4,5-Tetrahydrodipicolinate. 2,3,4,5-Tetrahydrodipicolinate + NAD+ + H2O <=> (2S,4S)-4-Hydroxy-2,3,4,5-tetrahydrodipicolinate + NADH + H+ (R04198, EC 1.17.1.8). Catalysed by 4-hydroxy-tetrahydrodipicolinate reductase: dapB (BH12440). Alternatively: 2,3,4,5-Tetrahydrodipicolinate + NADP+ + H2O <=> (2S,4S)-4-Hydroxy-2,3,4,5-tetrahydrodipicolinate + NADPH + H+ (R04199, EC 1.17.1.8). Catalysed by 4-hydroxy-tetrahydrodipicolinate reductase: dapB.
5. 2,3,4,5-Tetrahydrodipicolinate => N-Succinyl-2-L-amino-6-oxoheptanedioate. Succinyl-CoA + 2,3,4,5-Tetrahydrodipicolinate + H2O <=> CoA + N-Succinyl-2-L-amino-6-oxoheptanedioate (R04365, EC 2.3.1.117). Catalysed by 2,3,4,5-tetrahydropyridine-2,6-dicarboxylate N-succinyltransferase: dapD (BH00720).
6. N-Succinyl-2-L-amino-6-oxoheptanedioate => N-Succinyl-LL-2,6-diaminoheptanedioate. N-Succinyl-LL-2,6-diaminoheptanedioate + 2-Oxoglutarate <=> N-Succinyl-2-L-amino-6-oxoheptanedioate + L-Glutamate (R04475, EC 2.6.1.17). Catalysed by acetylornithine/N-succinyldiaminopimelate aminotransferase: argD (BH01090).
7. N-Succinyl-LL-2,6-diaminoheptanedioate => LL-2,6-Diaminoheptanedioate. N-Succinyl-LL-2,6-diaminoheptanedioate + H2O <=> Succinate + LL-2,6-Diaminoheptanedioate (R02734, EC 3.5.1.18). Catalysed by succinyl-diaminopimelate desuccinylase: dapE (BH00520).
8. LL-2,6-Diaminoheptanedioate <=> meso-2,6-Diaminoheptanedioate (R02735, EC 5.1.1.7). Catalysed by diaminopimelate epimerase: dapF (BH16600).
9. meso-2,6-Diaminoheptanedioate => L-Lysine. meso-2,6-Diaminoheptanedioate <=> L-Lysine + CO2 (R00451, EC 4.1.1.20). Catalysed by diaminopimelate decarboxylase: lysA (BH16170).

Shikimate pathway, phosphoenolpyruvate + erythrose-4P => chorismate (module M00022, complete in this genome)
1. Phosphoenolpyruvate + D-Erythrose 4-phosphate => 2-Dehydro-3-deoxy-D-arabino-heptonate 7-phosphate. Phosphoenolpyruvate + D-Erythrose 4-phosphate + H2O <=> 2-Dehydro-3-deoxy-D-arabino-heptonate 7-phosphate + Orthophosphate (R01826, EC 2.5.1.54). Catalysed by 3-deoxy-7-phosphoheptulonate synthase: BH06440.
2. 2-Dehydro-3-deoxy-D-arabino-heptonate 7-phosphate => 3-Dehydroquinate. 2-Dehydro-3-deoxy-D-arabino-heptonate 7-phosphate <=> 3-Dehydroquinate + Orthophosphate (R03083, EC 4.2.3.4). Catalysed by 3-dehydroquinate synthase: aroB (BH16370).
3. 3-Dehydroquinate => 3-Dehydroshikimate. 3-Dehydroquinate <=> 3-Dehydroshikimate + H2O (R03084, EC 4.2.1.10). Catalysed by 3-dehydroquinate dehydratase II: aroQ (BH01210).
4. 3-Dehydroshikimate => Shikimate. Shikimate + NADP+ <=> 3-Dehydroshikimate + NADPH + H+ (R02413, EC 1.1.1.25). Catalysed by shikimate dehydrogenase: aroE (BH00030).
5. Shikimate => Shikimate 3-phosphate. ATP + Shikimate <=> ADP + Shikimate 3-phosphate (R02412, EC 2.7.1.71). Catalysed by shikimate kinase: aroK (BH16360).
6. Shikimate 3-phosphate => 5-O-(1-Carboxyvinyl)-3-phosphoshikimate. Phosphoenolpyruvate + Shikimate 3-phosphate <=> Orthophosphate + 5-O-(1-Carboxyvinyl)-3-phosphoshikimate (R03460, EC 2.5.1.19). Catalysed by 3-phosphoshikimate 1-carboxyvinyltransferase: aroA (BH00950).
7. 5-O-(1-Carboxyvinyl)-3-phosphoshikimate => Chorismate. 5-O-(1-Carboxyvinyl)-3-phosphoshikimate <=> Chorismate + Orthophosphate (R01714, EC 4.2.3.5). Catalysed by chorismate synthase: aroC (BH04320).

Glycolysis, core module involving three-carbon compounds (module M00002, complete in this genome)
1. Glycerone phosphate <=> D-Glyceraldehyde 3-phosphate. D-Glyceraldehyde 3-phosphate <=> Glycerone phosphate (R01015, EC 5.3.1.1). Catalysed by triosephosphate isomerase (TIM): tpiA (BH05680).
2. D-Glyceraldehyde 3-phosphate <=> 3-Phospho-D-glyceroyl phosphate. D-Glyceraldehyde 3-phosphate + Orthophosphate + NAD+ <=> 3-Phospho-D-glyceroyl phosphate + NADH + H+ (R01061, EC 1.2.1.12). Catalysed by glyceraldehyde 3-phosphate dehydrogenase (phosphorylating): gap (BH15080).
3. 3-Phospho-D-glyceroyl phosphate <=> 3-Phospho-D-glycerate. ATP + 3-Phospho-D-glycerate <=> ADP + 3-Phospho-D-glyceroyl phosphate (R01512, EC 2.7.2.3). Catalysed by phosphoglycerate kinase: pgk (BH15070).
4. 3-Phospho-D-glycerate <=> 2-Phospho-D-glycerate. 2-Phospho-D-glycerate <=> 3-Phospho-D-glycerate (R01518, EC 5.4.2.11). Catalysed by 2,3-bisphosphoglycerate-dependent phosphoglycerate mutase: gpmA (BH12450).
5. 2-Phospho-D-glycerate <=> Phosphoenolpyruvate. 2-Phospho-D-glycerate <=> Phosphoenolpyruvate + H2O (R00658, EC 4.2.1.11). Catalysed by enolase 1/2/3: eno (BH05720).
6. Phosphoenolpyruvate => Pyruvate. ATP + Pyruvate <=> ADP + Phosphoenolpyruvate (R00200, EC 2.7.1.40). Catalysed by pyruvate kinase: pykA (BH15120).

Threonine biosynthesis, aspartate => homoserine => threonine (module M00018, complete in this genome)
1. L-Aspartate => 4-Phospho-L-aspartate. Reaction R00480 (lysC), as in step 1 of module M00016.
2. 4-Phospho-L-aspartate => L-Aspartate 4-semialdehyde. Reaction R02291 (asd), as in step 2 of module M00016.
3. L-Aspartate 4-semialdehyde => L-Homoserine. L-Homoserine + NAD+ <=> L-Aspartate 4-semialdehyde + NADH + H+ (R01773, EC 1.1.1.3). Catalysed by homoserine dehydrogenase: metM (BH10030). Alternatively: L-Homoserine + NADP+ <=> L-Aspartate 4-semialdehyde + NADPH + H+ (R01775, EC 1.1.1.3). Catalysed by homoserine dehydrogenase: metM.
4. L-Homoserine => O-Phospho-L-homoserine. ATP + L-Homoserine <=> ADP + O-Phospho-L-homoserine (R01771, EC 2.7.1.39). Catalysed by homoserine kinase type II: thrB2 (BH04420).
5. O-Phospho-L-homoserine => L-Threonine. O-Phospho-L-homoserine + H2O <=> L-Threonine + Orthophosphate (R01466, EC 4.2.3.1). Catalysed by threonine synthase: thrC (BH04480).

Ornithine biosynthesis, glutamate => ornithine (module M00028, complete in this genome)
1. L-Glutamate => N-Acetyl-L-glutamate. Acetyl-CoA + L-Glutamate <=> CoA + N-Acetyl-L-glutamate (R00259, EC 2.3.1.1). Catalysed by glutamate N-acetyltransferase / amino-acid N-acetyltransferase: argJ (BH02010).
2. N-Acetyl-L-glutamate => N-Acetyl-L-glutamate 5-phosphate. ATP + N-Acetyl-L-glutamate <=> ADP + N-Acetyl-L-glutamate 5-phosphate (R02649, EC 2.7.2.8). Catalysed by acetylglutamate kinase: argB (BH00690).
3. N-Acetyl-L-glutamate 5-phosphate => N-Acetyl-L-glutamate 5-semialdehyde. N-Acetyl-L-glutamate 5-semialdehyde + Orthophosphate + NADP+ <=> N-Acetyl-L-glutamate 5-phosphate + NADPH + H+ (R03443, EC 1.2.1.38). Catalysed by N-acetyl-gamma-glutamyl-phosphate reductase: argC (BH07530).
4. N-Acetyl-L-glutamate 5-semialdehyde => N-Acetylornithine. N-Acetylornithine + 2-Oxoglutarate <=> N-Acetyl-L-glutamate 5-semialdehyde + L-Glutamate (R02283, EC 2.6.1.11). Catalysed by acetylornithine/N-succinyldiaminopimelate aminotransferase: argD.
5. N-Acetylornithine => L-Ornithine. N-Acetylornithine + L-Glutamate <=> L-Ornithine + N-Acetyl-L-glutamate (R02282, EC 2.3.1.35). Catalysed by glutamate N-acetyltransferase / amino-acid N-acetyltransferase: argJ.

Pentose phosphate pathway, non-oxidative phase, fructose-6P => ribose-5P (module M00007, complete in this genome)
1. D-Fructose 6-phosphate + D-Glyceraldehyde 3-phosphate <=> D-Erythrose 4-phosphate + D-Xylulose 5-phosphate (R01067, EC 2.2.1.1). Catalysed by transketolase: tktA (BH15090).
2. D-Erythrose 4-phosphate + D-Fructose 6-phosphate <=> Sedoheptulose 7-phosphate + D-Glyceraldehyde 3-phosphate. Sedoheptulose 7-phosphate + D-Glyceraldehyde 3-phosphate <=> D-Erythrose 4-phosphate + D-Fructose 6-phosphate (R08575, EC 2.2.1.2). Catalysed by transaldolase: talC (BH15370).
3. Sedoheptulose 7-phosphate + D-Glyceraldehyde 3-phosphate <=> D-Ribose 5-phosphate + D-Xylulose 5-phosphate (R01641, EC 2.2.1.1). Catalysed by transketolase: tktA.
4. D-Xylulose 5-phosphate <=> D-Ribulose 5-phosphate. D-Ribulose 5-phosphate <=> D-Xylulose 5-phosphate (R01529, EC 5.1.3.1). Catalysed by ribulose-phosphate 3-epimerase: rpe (BH09680).
5. D-Ribulose 5-phosphate <=> D-Ribose 5-phosphate. D-Ribose 5-phosphate <=> D-Ribulose 5-phosphate (R01056, EC 5.3.1.6). Catalysed by ribose 5-phosphate isomerase A: rpiA (BH06410).

Citrate cycle, first carbon oxidation, oxaloacetate => 2-oxoglutarate (module M00010, complete in this genome)
1. Oxaloacetate + Acetyl-CoA => Citrate. Citrate + CoA <=> Acetyl-CoA + H2O + Oxaloacetate (R00351, EC 2.3.3.1). Catalysed by citrate synthase: gltA (BH06380).
2. Citrate => Isocitrate. Citrate <=> cis-Aconitate + H2O (R01325, EC 4.2.1.3). Catalysed by aconitate hydratase: acnA (BH01160). Then: Isocitrate <=> cis-Aconitate + H2O (R01900, EC 4.2.1.3). Catalysed by aconitate hydratase: acnA. Alternatively: Citrate <=> Isocitrate (R01324, EC 4.2.1.3). Catalysed by aconitate hydratase: acnA.
3. Isocitrate => 2-Oxoglutarate. Isocitrate + NADP+ <=> Oxalosuccinate + NADPH + H+ (R01899, EC 1.1.1.42). Catalysed by isocitrate dehydrogenase: icdA (BH10050). Then: Oxalosuccinate <=> 2-Oxoglutarate + CO2 (R00268, EC 1.1.1.42). Catalysed by isocitrate dehydrogenase: icdA. Alternatively: Isocitrate + NADP+ <=> 2-Oxoglutarate + CO2 + NADPH + H+ (R00267, EC 1.1.1.42). Catalysed by isocitrate dehydrogenase: icdA.

Proline biosynthesis, glutamate => proline (module M00015, complete in this genome)
1. L-Glutamate => L-Glutamyl 5-phosphate. ATP + L-Glutamate <=> ADP + L-Glutamyl 5-phosphate (R00239, EC 2.7.2.11). Catalysed by glutamate 5-kinase: proB (BH01570).
2. L-Glutamyl 5-phosphate => L-Glutamate 5-semialdehyde. L-Glutamate 5-semialdehyde + Orthophosphate + NADP+ <=> L-Glutamyl 5-phosphate + NADPH + H+ (R03313, EC 1.2.1.41). Catalysed by glutamate-5-semialdehyde dehydrogenase: proA (BH01580).
3. L-Glutamate 5-semialdehyde => (S)-1-Pyrroline-5-carboxylate. L-Glutamate 5-semialdehyde <=> (S)-1-Pyrroline-5-carboxylate + H2O (R03314). Non-enzymatic.
4. (S)-1-Pyrroline-5-carboxylate => L-Proline. L-Proline + NADP+ <=> (S)-1-Pyrroline-5-carboxylate + NADPH + H+ (R01251, EC 1.5.1.2). Catalysed by pyrroline-5-carboxylate reductase: proC (BH12330).

Valine/isoleucine biosynthesis, pyruvate => valine / 2-oxobutanoate => isoleucine (module M00019, partly present)
1. Pyruvate => (S)-2-Acetolactate. (S)-2-Acetolactate + CO2 <=> 2 Pyruvate (R00226, EC 2.2.1.6). Catalysed by acetolactate synthase I/II/III large subunit: ilvB (BH10920).
2. (S)-2-Acetolactate <=> 3-Hydroxy-3-methyl-2-oxobutanoic acid (R05071, EC 1.1.1.86). Catalysed by ketol-acid reductoisomerase: ilvC (BH10890).
3. 3-Hydroxy-3-methyl-2-oxobutanoic acid => (R)-2,3-Dihydroxy-3-methylbutanoate. (R)-2,3-Dihydroxy-3-methylbutanoate + NADP+ <=> 3-Hydroxy-3-methyl-2-oxobutanoic acid + NADPH + H+ (R04440, EC 1.1.1.86). Catalysed by ketol-acid reductoisomerase: ilvC.
- Alternative to steps 2-3: (S)-2-Acetolactate => (R)-2,3-Dihydroxy-3-methylbutanoate. (R)-2,3-Dihydroxy-3-methylbutanoate + NADP+ <=> (S)-2-Acetolactate + NADPH + H+ (R04439, EC 1.1.1.86). Catalysed by ketol-acid reductoisomerase: ilvC.
4. (R)-2,3-Dihydroxy-3-methylbutanoate => 3-Methyl-2-oxobutanoic acid. (R)-2,3-Dihydroxy-3-methylbutanoate <=> 3-Methyl-2-oxobutanoic acid + H2O (R04441, EC 4.2.1.9). Catalysed by dihydroxy-acid dehydratase: ilvD (BH00980).
5. 3-Methyl-2-oxobutanoic acid <=> L-Valine. L-Valine + 2-Oxoglutarate <=> 3-Methyl-2-oxobutanoic acid + L-Glutamate (R01214, EC 2.6.1.42). Catalysed by branched-chain amino acid aminotransferase: ilvE (BH10010).
6. New starting compound: 2-Oxobutanoate => (S)-2-Aceto-2-hydroxybutanoate. Pyruvate + 2-Oxobutanoate <=> (S)-2-Aceto-2-hydroxybutanoate + CO2 (R08648, EC 2.2.1.6). Catalysed by acetolactate synthase I/II/III large subunit: ilvB.
7. (S)-2-Aceto-2-hydroxybutanoate <=> (R)-3-Hydroxy-3-methyl-2-oxopentanoate (R05069, EC 1.1.1.86). Catalysed by ketol-acid reductoisomerase: ilvC.
8. (R)-3-Hydroxy-3-methyl-2-oxopentanoate => (R)-2,3-Dihydroxy-3-methylpentanoate. (R)-2,3-Dihydroxy-3-methylpentanoate + NADP+ <=> (R)-3-Hydroxy-3-methyl-2-oxopentanoate + NADPH + H+ (R05068, EC 1.1.1.86). Catalysed by ketol-acid reductoisomerase: ilvC.
9. (R)-2,3-Dihydroxy-3-methylpentanoate => (S)-3-Methyl-2-oxopentanoic acid. (R)-2,3-Dihydroxy-3-methylpentanoate <=> (S)-3-Methyl-2-oxopentanoic acid + H2O (R05070, EC 4.2.1.9). Catalysed by dihydroxy-acid dehydratase: ilvD.
10. (S)-3-Methyl-2-oxopentanoic acid <=> L-Isoleucine. L-Isoleucine + 2-Oxoglutarate <=> (S)-3-Methyl-2-oxopentanoic acid + L-Glutamate (R02199, EC 2.6.1.42). Catalysed by branched-chain amino acid aminotransferase: ilvE.

Phenylalanine biosynthesis, chorismate => phenylpyruvate => phenylalanine (module M00024, partly present)
1. Chorismate <=> Prephenate (R01715, EC 5.4.99.5). Catalysed by chorismate mutase: tyrA (BH16030).
2. Prephenate => Phenylpyruvate. Prephenate <=> Phenylpyruvate + H2O + CO2 (R01373, EC 4.2.1.51). Catalysed by prephenate dehydratase: pheA (BH02350).
3. Phenylpyruvate => L-Phenylalanine. L-Phenylalanine + 2-Oxoglutarate <=> Phenylpyruvate + L-Glutamate (R00694, EC 2.6.1.1). Catalysed by aspartate aminotransferase: aatA (BH11640).

Further reactions
- L-Threonine => 2-Oxobutanoate. L-Threonine <=> 2-Oxobutanoate + Ammonia (R00996, EC 4.3.1.19). Catalysed by threonine dehydratase: ilvA (BH10760).
- L-Methionine => S-Adenosyl-L-methionine. Orthophosphate + Diphosphate + S-Adenosyl-L-methionine <=> ATP + L-Methionine + H2O (R00177, EC 2.5.1.6). Catalysed by S-adenosylmethionine synthetase: metK (BH02200).
- D-Fructose 1,6-bisphosphate <=> D-Glyceraldehyde 3-phosphate. D-Fructose 1,6-bisphosphate <=> Glycerone phosphate + D-Glyceraldehyde 3-phosphate (R01068, EC 4.1.2.13). Catalysed by fructose-bisphosphate aldolase, class I: fbaB (BH15060).
- 3-Phosphonooxypyruvate <=> O-Phospho-L-serine. O-Phospho-L-serine + 2-Oxoglutarate <=> 3-Phosphonooxypyruvate + L-Glutamate (R04173, EC 2.6.1.52). Catalysed by phosphoserine aminotransferase: serC (BH03780).
- Prephenate => 3-(4-Hydroxyphenyl)pyruvate. Prephenate + NAD+ <=> 3-(4-Hydroxyphenyl)pyruvate + CO2 + NADH + H+ (R01728, EC 1.3.1.12). Catalysed by cyclohexadieny/prephenate dehydrogenase: tyrC (BH16210).
- 3-(4-Hydroxyphenyl)pyruvate => L-Tyrosine. L-Tyrosine + 2-Oxoglutarate <=> 3-(4-Hydroxyphenyl)pyruvate + L-Glutamate (R00734, EC 2.6.1.1). Catalysed by aspartate aminotransferase: aatA.
- L-Arogenate => L-Tyrosine. L-Arogenate + NAD+ <=> L-Tyrosine + CO2 + NADH + H+ (R00732, EC 1.3.1.43). Catalysed by cyclohexadieny/prephenate dehydrogenase: tyrC.
- L-Arogenate => L-Phenylalanine. L-Arogenate <=> L-Phenylalanine + H2O + CO2 (R00691, EC 4.2.1.51). Catalysed by prephenate dehydratase: pheA.
- D-Ribose 5-phosphate => 5-Phospho-alpha-D-ribose 1-diphosphate. ATP + D-Ribose 5-phosphate <=> AMP + 5-Phospho-alpha-D-ribose 1-diphosphate (R01049, EC 2.7.6.1). Catalysed by ribose-phosphate pyrophosphokinase: prsA (BH11830).
- L-Aspartate <=> Oxaloacetate. L-Aspartate + 2-Oxoglutarate <=> Oxaloacetate + L-Glutamate (R00355, EC 2.6.1.1). Catalysed by aspartate aminotransferase: aatA.
- L-Glutamate => L-Glutamine. ATP + L-Glutamate + Ammonia <=> ADP + Orthophosphate + L-Glutamine (R00253, EC 6.3.1.2). Catalysed by glutamine synthetase: glnA1 (BH03890), glnA2 (BH10160).
- Glycine <=> L-Serine. 5,10-Methylenetetrahydrofolate + Glycine + H2O <=> Tetrahydrofolate + L-Serine (R00945, EC 2.1.2.1). Catalysed by glycine hydroxymethyltransferase: glyA (BH07540).
- L-Serine => Pyruvate. L-Serine <=> Pyruvate + Ammonia (R00220, EC 4.3.1.17, 4.3.1.19). Catalysed by L-serine dehydratase: sdaA (BH06140); threonine dehydratase: ilvA.
- (S)-1-Pyrroline-5-carboxylate => L-Proline. L-Proline + NAD+ <=> (S)-1-Pyrroline-5-carboxylate + NADH + H+ (R01248, EC 1.5.1.2). Catalysed by pyrroline-5-carboxylate reductase: proC.
- L-Leucine <=> 4-Methyl-2-oxopentanoate. L-Leucine + 2-Oxoglutarate <=> 4-Methyl-2-oxopentanoate + L-Glutamate (R01090, EC 2.6.1.42). Catalysed by branched-chain amino acid aminotransferase: ilvE.

Modules complete in this genome
- Shikimate pathway, phosphoenolpyruvate + erythrose-4P => chorismate (M00022)
- Ornithine biosynthesis, glutamate => ornithine (M00028)
- Citrate cycle, first carbon oxidation, oxaloacetate => 2-oxoglutarate (M00010)
- Glycolysis, core module involving three-carbon compounds (M00002)
- PRPP biosynthesis, ribose-5P => PRPP (M00005)
- Pentose phosphate pathway, non-oxidative phase, fructose-6P => ribose-5P (M00007)
- Proline biosynthesis, glutamate => proline (M00015)
- Lysine biosynthesis, succinyl-DAP pathway, aspartate => lysine (M00016)
- Threonine biosynthesis, aspartate => homoserine => threonine (M00018)
